Propanoate metabolism in Clostridium difficile R20291
Subsystem of AGORA 1.03 Clostridium difficile R20291, a genome-scale metabolic model of Clostridium difficile R20291. It holds 4 reactions and 6 genes.

1. Acetoacetyl Coenzyme A:Acetate Coa-Transferase, EC 6.2.1.16
   acetoacetate + ATP + CoA → Acetoacetyl-CoA + AMP + Diphosphate  (cytosol)
   Genes: 645463.20.peg.3008

2. 2-Oxobutanoate formate lyase, EC 2.3.1, 2.3.1.54
   2-Oxobutanoate + CoA → Formate + Propanoyl-CoA  (cytosol)
   Genes: 645463.20.peg.1024 or 645463.20.peg.753 or 645463.20.peg.170 or 645463.20.peg.3384

3. Phosphate acetyltransferase, EC 2.3.1.222, 2.3.1.8
   phosphate + Propanoyl-CoA → CoA + Propanoyl phosphate  (cytosol)

4. Propionate kinase, EC 2.7.2.15
   ADP + Propanoyl phosphate ⇌ ATP + propionate  (cytosol)
   Genes: 645463.20.peg.1088